Alternate Carbon Metabolism in an organism or community that the file does not name
Subsystem of model_1 (rafaefarrukh/BSc_Thesis), a genome-scale metabolic model of an organism or community that the file does not name. It holds 91 reactions and 94 genes.
The model file names no subsystems; reactions are grouped by the subsystem or pathway that their identifiers have in BiGG, VMH, KEGG or MetaCyc, so a group may be only a fragment of its pathway.

- 3-Hydroxypropanal + H+ + NADPH ⇌ 1,3-Propanediol + NADP+ in the cytosol. 1,3-propanediol dehydrogenase, encoded by BHNFPM_03422.
- 2-Inosose → D-2,3-Diketo 4-deoxy-epi-inositol + H2O in the cytosol. 2-Inosose dehydratase (EC 4.2.1.44), encoded by BHNFPM_00281. Rhea 14065, 14066; KEGG R02782, R05659; MetaNetX MNXR137940.
- Arbutin 6-phosphate + H2O → D-Glucose 6-phosphate + Hydroquinone in the cytosol. Arbutin 6-phosphate glucohydrolase (EC 3.2.1.86), encoded by BHNFPM_01420 or BHNFPM_04316. MetaNetX MNXR95165.
- D-Glucose 1-phosphate ⇌ D-Glucose 6-phosphate in the cytosol. Phosphoglucomutase (EC 5.4.2.2, 5.4.2.5, 5.4.2.8), encoded by BHNFPM_00218 or BHNFPM_00225 or BHNFPM_00988 or BHNFPM_01566. KEGG R08639; MetaNetX MNXR102548.
- N-acetylmuramate 6-phosphate + H2O → N-Acetyl-D-glucosamine 6-phosphate + D-Lactate in the cytosol. N-acetylmuramate 6-phosphate hydrolase (EC 4.2.1.126), encoded by BHNFPM_03881. Rhea 26410, 26411; KEGG R08555; MetaNetX MNXR95273.
- N-Acetyl-D-glucosamine 6-phosphate + H2O → Acetate + D-Glucosamine 6-phosphate in the cytosol. N-acetylglucosamine-6-phosphate deacetylase (EC 3.5.1.25), encoded by BHNFPM_03400. Rhea 22936, 22937; KEGG R02059; MetaNetX MNXR95528.
- D-Glucosamine 6-phosphate + H2O → D-Fructose 6-phosphate + Ammonium in the cytosol. Glucosamine-6-phosphate deaminase (EC 3.5.99.6), encoded by BHNFPM_03401. KEGG R00765; MetaNetX MNXR99905.
- D-Fructose 6-phosphate + H2O → D-Fructose + Phosphate in the cytosol. D-fructose 6-phosphate phosphatase, encoded by BHNFPM_00806 or BHNFPM_01471 or BHNFPM_01566 or BHNFPM_03398. MetaNetX MNXR99077.
- ATP + D-Fructose → ADP + D-Fructose 6-phosphate + H+ in the cytosol. Hexokinase (D-fructose:ATP) (EC 2.7.1.1, 2.7.1.4), encoded by BHNFPM_00264. KEGG R00867; MetaNetX MNXR100614.
- D-Mannitol 1-phosphate + NAD+ ⇌ D-Fructose 6-phosphate + H+ + NADH in the cytosol. Mannitol-1-phosphate 5-dehydrogenase (EC 1.1.1.17), encoded by BHNFPM_01192. Rhea 19661, 19662; KEGG R02703; MetaNetX MNXR101311.
- D-Mannose 6-phosphate ⇌ D-Fructose 6-phosphate in the cytosol. Mannose-6-phosphate isomerase (EC 5.3.1.8), encoded by BHNFPM_02923 or BHNFPM_03987. KEGG R01819; MetaNetX MNXR101382.
- D-Glucose ⇌ D-Fructose in the cytosol. Xylose isomerase (EC 5.3.1.5), encoded by BHNFPM_01108. Rhea 28546, 28547; KEGG R00307; MetaNetX MNXR105254.
- N-Acetyl-D-mannosamine 6-phosphate ⇌ N-Acetyl-D-glucosamine 6-phosphate in the cytosol. N-acetylmannosamine 6-phosphate epimerase (EC 5.1.3.9), no gene assigned. Rhea 25257, 25258; KEGG R02087; MetaNetX MNXR95804.
- Adenosine + H2O → Adenine + D-Ribose in the cytosol. Adenosine hydrolase (EC 3.2.2.1, 3.2.2.7, 3.2.2.8), encoded by BHNFPM_00572 or BHNFPM_01772. Rhea 18669, 18670; KEGG R01245; MetaNetX MNXR95459.
- ATP + D-Ribose → ADP + H+ + Alpha-D-Ribose 5-phosphate in the cytosol. Ribokinase (EC 2.7.1.15), encoded by BHNFPM_00509. MetaNetX MNXR103431.
- Alpha-D-Ribose 1-phosphate ⇌ Alpha-D-Ribose 5-phosphate in the cytosol. Phosphopentomutase (EC 5.4.2.2, 5.4.2.7), encoded by BHNFPM_02782. MetaNetX MNXR103115.
- H2O + Alpha-D-Ribose 5-phosphate → Phosphate + D-Ribose in the cytosol. Ribose 5-phosphate phosphatase, encoded by BHNFPM_00806 or BHNFPM_01566 or BHNFPM_03398 or BHNFPM_03846. MetaNetX MNXR103410.
- D-Glyceraldehyde + H+ + NADH ⇌ Glycerol + NAD+ in the cytosol. Alcohol dehydrogenase (glycerol) (EC 1.1.1.21, 1.1.1.72), encoded by BHNFPM_00795 or BHNFPM_03431. Rhea 30027, 30028; KEGG R01036; MetaNetX MNXR95709.
- ATP + Glycerol → ADP + Glycerol 3-phosphate + H+ in the cytosol. Glycerol kinase (EC 2.7.1.30), encoded by BHNFPM_02324. Rhea 21644, 21645; KEGG R00847; MetaNetX MNXR100348.
- Glycerol 3-phosphate + H2O → Glycerol + Phosphate in the cytosol. Glycerol-3-phosphatase (EC 3.1.3.2, 3.1.3.21), encoded by BHNFPM_00806 or BHNFPM_03846. KEGG R00841; MetaNetX MNXR99894.
- H2O + NAD+ + Phenylacetaldehyde ⇌ 2 H+ + NADH + Phenylacetic acid in the cytosol. Aldehyde dehydrogenase (phenylacetaldehyde, NAD) (EC 1.2.1.39, 1.2.1.5), encoded by BHNFPM_00526 or BHNFPM_03431. Rhea 21392, 21393; KEGG R02536; MetaNetX MNXR95743.
- ATP + CoA + Phenylacetic acid → AMP + Phenylacetyl-CoA + Diphosphate in the cytosol. Phenylacetate-CoA ligase (EC 6.2.1.30), encoded by BHNFPM_00518. Rhea 20956, 20957; KEGG R02539; MetaNetX MNXR102315.
- H+ + NADPH + O2 + Phenylacetyl-CoA → H2O + NADP+ + Ring 1,2-epoxyphenylacetyl-CoA in the cytosol. Ring 1,2-phenylacetyl-CoA epoxidase (NADPH), encoded by (BHNFPM_00519 and BHNFPM_00520 and BHNFPM_00521) or (BHNFPM_00519 and BHNFPM_00522 and BHNFPM_00520 and BHNFPM_00521). MetaNetX MNXR102314.
- Ring 1,2-epoxyphenylacetyl-CoA ⇌ 2-oxepin-2(3H)-ylideneacetyl-CoA in the cytosol. Ring 1,2-epoxyphenylacetyl-CoA isomerase (oxepin-CoA forming), encoded by BHNFPM_00525. MetaNetX MNXR103993.
- 2-oxepin-2(3H)-ylideneacetyl-CoA + 2 H2O + NADP+ → 3-oxo-5,6-dehydrosuberyl-CoA + 2 H+ + NADPH in the cytosol. Oxepin-CoA hydrolase/ 3-oxo-5,6-dehydrosuberyl-CoA semialdehyde dehydrogenase (NADP+), no gene assigned. Rhea 34875, 34876; MetaNetX MNXR102240.
- 3-oxo-5,6-dehydrosuberyl-CoA + CoA → 2,3-dehydroadipyl-CoA + Acetyl-CoA in the cytosol. 3-oxo-5,6-dehydrosuberyl-CoA thiolase (EC 2.3.1.223), encoded by BHNFPM_00525 and BHNFPM_00528. Rhea 34439, 34440; MetaNetX MNXR102241.
- 2,3-dehydroadipyl-CoA + H2O ⇌ (3S)-3-Hydroxyadipyl-CoA in the cytosol. 2,3-dehydroadipyl-CoA hydratase (EC 4.2.1.17), no gene assigned. Rhea 34863, 34864; MetaNetX MNXR97357.
- Acetoacetate + Acetyl-CoA → Acetoacetyl-CoA + Acetate in the cytosol. Acetyl-CoA:acetoacetyl-CoA transferase (EC 2.8.3.8, 2.8.3.9), encoded by BHNFPM_02607 or (BHNFPM_02607 and BHNFPM_02608). Rhea 27806, 27807; KEGG R01359; MetaNetX MNXR95193.
- Acetyl-CoA + Butyrate (n-C4:0) → Acetate + Butanoyl-CoA in the cytosol. Acetyl-CoA:butyrate-CoA transferase (EC 2.8.3.8), encoded by BHNFPM_02607 or (BHNFPM_02607 and BHNFPM_02608). MetaNetX MNXR96217.
- Acetyl-CoA + Hexanoate (n-C6:0) → Acetate + Hexanoyl-CoA (n-C6:0CoA) in the cytosol. Acetyl-CoA:hexanoate-CoA transferase (EC 2.8.3.8), encoded by BHNFPM_02607 and BHNFPM_02608. MetaNetX MNXR100751.
- Butanal + H2O + NAD+ → Butyrate (n-C4:0) + 2 H+ + NADH in the cytosol. Aldehyde dehydrogenase (butanal, NAD), encoded by BHNFPM_00526 or BHNFPM_01082. MetaNetX MNXR95755.
- Allantoate + 2 H2O + 2 H+ → CO2 + 2 Ammonium + (-)-Ureidoglycolate in the cytosol. Allantoate amidohydrolase (EC 3.5.3.9), encoded by BHNFPM_00839. Rhea 32279, 32280; MetaNetX MNXR95768.
- D-Altronate → 2-Dehydro-3-deoxy-D-gluconate + H2O in the cytosol. Altronate hydrolase (EC 4.2.1.7), encoded by BHNFPM_04148. Rhea 15957, 15958; KEGG R01540; MetaNetX MNXR138045.
- 2-Dehydro-3-deoxy-D-gluconate + ATP → 2-Dehydro-3-deoxy-D-gluconate 6-phosphate + ADP + H+ in the cytosol. 2-dehydro-3-deoxygluconokinase (EC 2.7.1.178, 2.7.1.45), encoded by BHNFPM_00266 or BHNFPM_02263. Rhea 14797, 14798; KEGG R01541; MetaNetX MNXR138209.
- N-Acetyl-D-mannosamine + ATP → N-Acetyl-D-mannosamine 6-phosphate + ADP + H+ in the cytosol. N-acetyl-D-mannosamine kinase (EC 2.7.1.60), encoded by BHNFPM_01107 or BHNFPM_01413. Rhea 25253, 25254; KEGG R02705; MetaNetX MNXR95805.
- L-Arginine + H2O → L-Citrulline + Ammonium in the cytosol. Arginine deiminase (EC 3.5.3.6), encoded by BHNFPM_03553. Rhea 19597, 19598; KEGG R00552; MetaNetX MNXR95941.
- 6-Phospho-beta-D-glucosyl-(1,4)-D-glucose + H2O → D-Glucose 6-phosphate + D-Glucose in the cytosol. 6-phospho-beta-glucosidase, encoded by BHNFPM_01420 or BHNFPM_04316. MetaNetX MNXR96242.
- Cyclic diguanosine monophosphate + H2O → 5-Phosphoguanylyl(3->5)guanosine + H+ in the cytosol. 3,5-cyclic-nucleotide phosphodiesterase, encoded by BHNFPM_00008 or BHNFPM_00292 or BHNFPM_02255 or BHNFPM_02455 or BHNFPM_03492 or BHNFPM_03876. MetaNetX MNXR96524.
- Cytidine + H2O → Cytosine + D-Ribose in the cytosol. Cytidine hydrolase (EC 3.2.2.3, 3.2.2.8), encoded by BHNFPM_00572 or BHNFPM_01772. Rhea 27958, 27959; KEGG R02137; MetaNetX MNXR97040.
- ATP + 2-Deoxy-5-keto-D-gluconic acid → ADP + 2-Deoxy-5-keto-D-gluconic acid 6-phosphate + H+ in the cytosol. 2-Deoxy-5-Keto-D-gluconate kinase (EC 2.7.1.92), no gene assigned. Rhea 13497, 13498; KEGG R05661; MetaNetX MNXR97071.
- 2-Deoxy-5-keto-D-gluconic acid 6-phosphate → Dihydroxyacetone phosphate + Malonate semialdehyde in the cytosol. 2-Deoxy-5-keto-D-gluconate 6-phosphate aldolase (EC 4.1.2.29), no gene assigned. Rhea 13177, 13178; KEGG R05378; MetaNetX MNXR97072.
- Dihydroxyacetone phosphate + H2O → Dihydroxyacetone + Phosphate in the cytosol. Alkaline phosphatase (EC 3.1.3.1, 3.1.3.2), encoded by BHNFPM_01566 or BHNFPM_02269 or BHNFPM_04404. Rhea 51728, 51729; KEGG R01010; MetaNetX MNXR95764.
- Dihydroxyacetone + Phosphoenolpyruvate → Dihydroxyacetone phosphate + Pyruvate in the cytosol. Dihydroxyacetone phosphotransferase (EC 2.7.1.121), encoded by BHNFPM_00882 or BHNFPM_00921 or BHNFPM_01824 or (BHNFPM_00882 and BHNFPM_00921). Rhea 18381, 18382; KEGG R01012; MetaNetX MNXR97364.
- D-Tagatose 1,6-biphosphate ⇌ Dihydroxyacetone phosphate + Glyceraldehyde 3-phosphate in the cytosol. Tagatose-bisphosphate aldolase (EC 4.1.2.40), no gene assigned. Rhea 22948, 22949; KEGG R01069; MetaNetX MNXR104798.
- Methylisocitrate ⇌ Pyruvate + Succinate in the cytosol. Methylisocitrate lyase (EC 4.1.3.30), encoded by BHNFPM_00442. Rhea 16809, 16810; KEGG R00409; MetaNetX MNXR101415.
- 3-Methylbutanoic acid + Succinyl-CoA ⇌ Isovaleryl-CoA + Succinate in the cytosol. 3-oxoacid CoA-transferase (Succinyl-CoA: 3-methylbutanoate), no gene assigned. MetaNetX MNXR102149.
- FAD + Isovaleryl-CoA ⇌ 3-Methylbut-2-enoyl-CoA + FADH2 in the cytosol. 3-Methylbutanoyl-CoA:(acceptor) 2,3-oxidoreductase (EC 1.3.8.4, 1.3.8.7, 1.3.99.10), no gene assigned. Rhea 12276, 12277; KEGG R04095; MetaNetX MNXR95318.
- ATP + Deoxyribose → 2-Deoxy-D-ribose 5-phosphate + ADP + H+ in the cytosol. Deoxyribokinase (EC 2.7.1.15), encoded by BHNFPM_00509. KEGG R02750; MetaNetX MNXR97781.
- 2-Deoxy-D-ribose 5-phosphate → Acetaldehyde + Glyceraldehyde 3-phosphate in the cytosol. Deoxyribose-phosphate aldolase (EC 4.1.2.4), encoded by BHNFPM_02985. Rhea 12821, 12822; KEGG R01066; MetaNetX MNXR97787.
- Acetaldehyde + H2O + NAD+ → Acetate + 2 H+ + NADH in the cytosol. Aldehyde dehydrogenase (acetaldehyde, NAD) (EC 1.2.1.3, 1.2.1.5), encoded by BHNFPM_00526 or BHNFPM_01082 or BHNFPM_01180 or BHNFPM_03431. Rhea 25294, 25295; KEGG R00710; MetaNetX MNXR95749.
- Acetaldehyde + H2O + NADP+ → Acetate + 2 H+ + NADPH in the cytosol. Aldehyde dehydrogenase (acetaldehyde, NADP) (EC 1.2.1.-, 1.2.1.4, 1.2.1.5), encoded by BHNFPM_00526 or BHNFPM_01698 or BHNFPM_02388 or BHNFPM_03422 or BHNFPM_03431. Rhea 25298, 25299; KEGG R00711; MetaNetX MNXR95750.
- 2-Deoxy-D-ribose 1-phosphate ⇌ 2-Deoxy-D-ribose 5-phosphate in the cytosol. Phosphopentomutase 2 (deoxyribose) (EC 5.4.2.7), encoded by BHNFPM_02782. Rhea 25205, 25206; KEGG R02749; MetaNetX MNXR103116.
- D-Fructose 1-phosphate + H2O → D-Fructose + Phosphate in the cytosol. D-fructose 1-phosphate phosphatase, encoded by BHNFPM_01566 or BHNFPM_03398.
- H2O + Sucrose 6-phosphate → D-Fructose + D-Glucose 6-phosphate in the cytosol. Beta-fructofuranosidase (EC 3.2.1.26), encoded by BHNFPM_01342. KEGG R03921; MetaNetX MNXR99590.
- ATP + D-Fructose 1-phosphate → ADP + D-Fructose 1,6-bisphosphate + H+ in the cytosol. Fructose-1-phosphate kinase (EC 2.7.1.56), encoded by BHNFPM_03395. Rhea 14213, 14214; MetaNetX MNXR99652.
- H2O + Melibiose → D-Galactose + D-Glucose in the cytosol. A-galactosidase (melibiose) (EC 3.2.1.22), encoded by BHNFPM_03855. MetaNetX MNXR138470.
- ATP + D-Galactose ⇌ ADP + Alpha-D-Galactose 1-phosphate + H+ in the cytosol. Galactokinase (EC 2.7.1.6), encoded by BHNFPM_03866. Rhea 13553, 13554; KEGG R01092; MetaNetX MNXR99985.
- Galactitol 1-phosphate + NAD+ ⇌ H+ + NADH + D-Tagatose 6-phosphate in the cytosol. Galactitol-1-phosphate dehydrogenase (EC 1.1.1.251), no gene assigned. KEGG R05571; MetaNetX MNXR100275.
- ATP + D-Tagatose 6-phosphate → ADP + H+ + D-Tagatose 1,6-biphosphate in the cytosol. Phosphofructokinase (EC 2.7.1.11, 2.7.1.144, 2.7.1.56), encoded by BHNFPM_03215. Rhea 12420, 12421; KEGG R03236; MetaNetX MNXR102509.
- 6-Phospho-D-gluconate + H2O → D-Gluconate + Phosphate in the cytosol. Phosphogluconate phosphatase, encoded by BHNFPM_01566.
- D-Gluconate + NAD+ → 5-Dehydro-D-gluconate + H+ + NADH in the cytosol. 5-keto-D-gluconate 5-reductase, encoded by BHNFPM_00269 or BHNFPM_03778. Closed in the default model.
- 5-Dehydro-D-gluconate + H+ + NADPH → D-Gluconate + NADP+ in the cytosol. 5-dehydro-D-gluconate reductase (EC 1.1.1.69), encoded by BHNFPM_03778. Rhea 23936, 23937; KEGG R01740; MetaNetX MNXR95065. Closed in the default model.
- D-Galacturonate ⇌ D-Tagaturonate in the cytosol. Glucuronate isomerase (D-galacturonate) (EC 5.3.1.12), no gene assigned. KEGG R01983; MetaNetX MNXR100469.
- D-Altronate + NAD+ ⇌ H+ + NADH + D-Tagaturonate in the cytosol. Tagaturonate reductase (EC 1.1.1.58), encoded by BHNFPM_04147. Rhea 17813, 17814; KEGG R02555; MetaNetX MNXR104710.
- 2-Inosose + H+ + NADPH → Myo-Inositol + NADP+ in the cytosol. Ketoinositol reductase, encoded by BHNFPM_00277 or BHNFPM_01530. MetaNetX MNXR100838.
- H2O + L-Lactaldehyde + NAD+ → 2 H+ + L-Lactate + NADH in the cytosol. Lactaldehyde dehydrogenase (EC 1.2.1.22), encoded by BHNFPM_00526 or BHNFPM_00609 or BHNFPM_01082 or BHNFPM_01180 or BHNFPM_03431. Rhea 14277, 14278; KEGG R01446; MetaNetX MNXR101018.
- D-Malate + NAD+ → CO2 + NADH + Pyruvate in the cytosol. Malate decarboxylating oxidoreductase (decarboxylating) (EC 1.1.1.83), encoded by BHNFPM_03950. Rhea 18365, 18366; KEGG R00215; MetaNetX MNXR101339.
- H2O + 2(alpha-D-Mannosyl-6-phosphate)-D-glycerate → (R)-Glycerate + D-Mannose 6-phosphate in the cytosol. 2-O-alpha-mannosyl-6-phosphate-D-glycerate hydrolase (EC 3.2.1.170), encoded by BHNFPM_00605. KEGG R09645; MetaNetX MNXR101397.
- 2-Hydroxy-3-oxopropanoate + H+ + NADH ⇌ (R)-Glycerate + NAD+ in the cytosol. Tartronate semialdehyde reductase (EC 1.1.1.60), encoded by BHNFPM_03944. Rhea 18845, 18846; KEGG R01745; MetaNetX MNXR100682.
- H2O + D-Mannose 6-phosphate → D-Mannose + Phosphate in the cytosol. Mannose 6-phosphate phosphatase, encoded by BHNFPM_00806 or BHNFPM_01471 or BHNFPM_03398. Rhea 28554, 28555; MetaNetX MNXR101671.
- ATP + D-Mannose → ADP + H+ + D-Mannose 6-phosphate in the cytosol. Hexokinase (D-mannose:ATP) (EC 2.7.1.1, 2.7.1.7), encoded by BHNFPM_03981. Rhea 11028, 11029; KEGG R01326; MetaNetX MNXR95795.
- D-Mannose 1-phosphate ⇌ D-Mannose 6-phosphate in the cytosol. Phosphomannomutase (EC 5.4.2.8), encoded by BHNFPM_00285 or BHNFPM_01574 or BHNFPM_02923. Rhea 11140, 11141; KEGG R01818; MetaNetX MNXR101729.
- H2O + Maltotetraose → D-Glucose + Maltotriose in the cytosol. Maltodextrin glucosidase (maltotetraose), encoded by BHNFPM_01696. MetaNetX MNXR101620.
- H2O + Maltotriose → D-Glucose + Maltose in the cytosol. Maltodextrin glucosidase (maltotriose) (EC 3.2.1.20), encoded by BHNFPM_01696. MetaNetX MNXR101619.
- Succinyl-CoA → (S)-Methylmalonyl-CoA in the cytosol. Methylmalonyl-CoA mutase, encoded by BHNFPM_02826. MetaNetX MNXR101660.
- H+ + (S)-Methylmalonyl-CoA → CO2 + Propanoyl-CoA in the cytosol. Methylmalonyl-CoA decarboxylase (EC 4.1.1.41, 4.1.1.9), no gene assigned. Rhea 21396, 21397; KEGG R00923; MetaNetX MNXR101656.
- H2O + Oxaloacetate + Propanoyl-CoA → 2-Methylcitrate + CoA + H+ in the cytosol. 2-methylcitrate synthase (EC 2.3.3.5), no gene assigned. Rhea 23780, 23781; KEGG R00931; MetaNetX MNXR101417.
- Phosphate + Propanoyl-CoA → CoA + Propanoyl phosphate in the cytosol. Phosphate acetyltransferase (EC 2.3.1.222, 2.3.1.8), encoded by BHNFPM_04212. Rhea 28046, 28047; KEGG R00921; MetaNetX MNXR102416.
- ADP + Propanoyl phosphate ⇌ ATP + Propionate (n-C3:0) in the cytosol. Propionate kinase (EC 2.7.2.15), encoded by BHNFPM_03235. MetaNetX MNXR95897.
- (R)-Methylmalonyl-CoA ⇌ (S)-Methylmalonyl-CoA in the cytosol. Methylmalonyl-CoA epimerase (EC 5.1.99.1), encoded by BHNFPM_02818. Rhea 20553, 20554; KEGG R02765; MetaNetX MNXR101657.
- Succinyl-CoA → (R)-Methylmalonyl-CoA in the cytosol. Methylmalonyl-CoA mutase (EC 5.4.99.2), encoded by BHNFPM_02826 or BHNFPM_02827 or (BHNFPM_02826 and BHNFPM_04188). Rhea 22888, 22889; KEGG R00833; MetaNetX MNXR101661.
- 2-Phosphoglycolate + H2O → Glycolate + Phosphate in the cytosol. Phosphoglycolate phosphatase (EC 3.1.3.18), encoded by BHNFPM_00225 or BHNFPM_00988 or BHNFPM_01566 or BHNFPM_03740. Rhea 14369, 14370; KEGG R01334; MetaNetX MNXR102543.
- Glycolate + Menaquinone 8 → Glyoxylate + Menaquinol 8 in the cytosol. Glycolate oxidase, encoded by BHNFPM_01467. MetaNetX MNXR100340.
- (S)-Propane-1,2-diol → H2O + Propanal in the cytosol. Propanediol dehydratase (EC 4.2.1.28), no gene assigned. MetaNetX MNXR103104.
- H2O + NADP+ + Propanal → 2 H+ + NADPH + Propionate (n-C3:0) in the cytosol. Aldehyde dehydrogenase (propanal, NADP), encoded by BHNFPM_03422 or BHNFPM_03431. MetaNetX MNXR95754.
- H2O + Sucrose → D-Fructose + D-Glucose in the cytosol. Sucrose hydrolyzing enzyme (EC 2.4.1.10, 2.4.1.4, 2.4.1.9, 3.2.1.10, 3.2.1.20, 3.2.1.26, 3.2.1.48), encoded by BHNFPM_03405. KEGG R00801, R06087; MetaNetX MNXR104638.
- H2O + Alpha,alpha'-Trehalose 6-phosphate → D-Glucose 6-phosphate + D-Glucose in the cytosol. Trehalose-6-phosphate hydrolase (EC 3.2.1.122, 3.2.1.93), encoded by BHNFPM_04060. Rhea 23008, 23009; KEGG R00837, R06113; MetaNetX MNXR104925.
- UDPglucose ⇌ UDPgalactose in the cytosol. UDPglucose 4-epimerase (EC 5.1.3.2), encoded by BHNFPM_02116 or BHNFPM_03865 or BHNFPM_04038. Rhea 22168, 22169; KEGG R00291; MetaNetX MNXR143428.
- H2O + Uridine → D-Ribose + Uracil in the cytosol. Uridine hydrolase (EC 3.2.2.3), encoded by BHNFPM_00572 or BHNFPM_01772. Rhea 15577, 15578; KEGG R01080; MetaNetX MNXR105161.
- D-Xylose ⇌ D-Xylulose in the cytosol. Xylose isomerase (EC 5.3.1.5), encoded by BHNFPM_01108. Rhea 22816, 22817; KEGG R01432; MetaNetX MNXR105253.
- ATP + D-Xylulose → ADP + H+ + D-Xylulose 5-phosphate in the cytosol. Xylulokinase (EC 2.7.1.17), encoded by BHNFPM_00578 or BHNFPM_01109. Rhea 10964, 10965; KEGG R01639; MetaNetX MNXR105255.